One subsystem of Path2Models BMID000000141752, a genome-scale metabolic model of Propionibacterium acnes TypeIA2 P.acn17: 74 reactions and 72 genes.
The model assigns no subsystems; reactions are grouped by the KEGG pathway of their KEGG reaction, so a group may be only a fragment of its pathway. Arrows are two-way because the pipeline did not curate directions.

1. ATP:UMP phosphotransferase, EC 2.7.4.14, 2.7.4.22, 2.7.4.25, 2.7.4.4
   UDP + ADP <=> ATP + UMP(2-)  (intracellular)
   Genes: TIA2EST22_07620 or TIA2EST22_06015 or MetaCyc_GJTL_1187_MONOMER or MetaCyc_GJTL_1514_MONOMER

2. UMP:diphosphate phospho-alpha-D-ribosyltransferase, EC 2.4.2.9
   uracil + 5-phosphoribosyl diphosphate <=> diphosphate(3-) + UMP(2-)  (intracellular)
   Genes: TIA2EST22_04950 or TIA2EST22_10665 or MetaCyc_GJTL_972_MONOMER or MetaCyc_GJTL_2120_MONOMER

3. Orotidine-5'-phosphate:diphosphate phospho-alpha-D-ribosyl-transferase, EC 2.4.2.10
   orotate + 5-phosphoribosyl diphosphate <=> diphosphate(3-) + orotidine 5'-phosphate(3-)  (intracellular)
   Genes: TIA2EST22_04990 or MetaCyc_GJTL_980_MONOMER

4. orotidine-5'-phosphate carboxy-lyase (UMP-forming), EC 4.1.1.23
   H(+) + orotidine 5'-phosphate(3-) <=> CO(2) + UMP(2-)  (intracellular)
   Genes: TIA2EST22_04985 or MetaCyc_GJTL_979_MONOMER

5. ATP:uridine 5'-phosphotransferase, EC 2.7.1.48
   H(+) + ADP + UMP(2-) <=> uridine + ATP  (intracellular)
   Genes: TIA2EST22_08470 or MetaCyc_GJTL_1685_MONOMER

6. UTP:uridine 5'-phosphotransferase, EC 2.7.1.48
   2 H(+) + UDP + UMP(2-) <=> UTP (3-) + uridine  (intracellular)
   Genes: TIA2EST22_08470

7. GTP:uridine 5'-phosphotransferase, EC 2.7.1.48
   H(+) + uridine + GTP <=> H(+) + GDP(2-) + UMP(2-)  (intracellular)
   Genes: TIA2EST22_08470 or MetaCyc_GJTL_1685_MONOMER

8. GTP:cytidine 5'-phosphotransferase, EC 2.7.1.-, 2.7.1.48
   H(+) + cytidine + GTP <=> H(+) + GDP(2-) + CMP  (intracellular)
   Genes: TIA2EST22_08470

9. ITP:uridine 5'-phosphotransferase, EC 2.7.1.48
   2 H(+) + UMP(2-) + IDP <=> uridine + ITP(3-)  (intracellular)
   Genes: TIA2EST22_08470

10. ITP:cytidine 5'-phosphotransferase, EC 2.7.1.48
   2 H(+) + CMP + IDP <=> cytidine + ITP(3-)  (intracellular)
   Genes: TIA2EST22_08470

11. ATP:cytidine 5'-phosphotransferase, EC 2.7.1.-, 2.7.1.48, 2.7.1.76
   H(+) + CMP + ADP <=> ATP + cytidine  (intracellular)
   Genes: TIA2EST22_08470

12. UTP:cytidine 5'-phosphotransferase, EC 2.7.1.48
   2 H(+) + UDP + CMP <=> UTP (3-) + cytidine  (intracellular)
   Genes: TIA2EST22_08470

13. dATP:cytidine 5'-phosphotransferase, EC 2.7.1.48
   H(+) + CMP + dADP <=> dATP + cytidine  (intracellular)
   Genes: TIA2EST22_08470

14. dGTP:cytidine 5'-phosphotransferase, EC 2.7.1.48
   2 H(+) + CMP + dGDP <=> cytidine + dGTP(3-)  (intracellular)
   Genes: TIA2EST22_08470

15. dTTP:cytidine 5'-phosphotransferase, EC 2.7.1.48
   2 H(+) + dTDP + CMP <=> cytidine + dTTP(3-)  (intracellular)
   Genes: TIA2EST22_08470

16. dCTP:cytidine 5'-phosphotransferase, EC 2.7.1.48
   2 H(+) + CMP + dCDP <=> cytidine + dCTP(3-)  (intracellular)
   Genes: TIA2EST22_08470

17. dUTP:cytidine 5'-phosphotransferase, EC 2.7.1.48
   2 H(+) + CMP + dUDP <=> cytidine + dUTP(3-)  (intracellular)
   Genes: TIA2EST22_08470

18. Cytidine-5'-monophosphate phosphohydrolase, EC 3.1.3.1, 3.1.3.2, 3.1.3.5
   H2O + CMP <=> cytidine + phosphate  (intracellular)
   Genes: TIA2EST22_10180

19. Cytidine aminohydrolase, EC 3.5.4.5
   H(+) + H2O + cytidine <=> NH4(+) + uridine  (intracellular)
   Genes: TIA2EST22_08495 or MetaCyc_GJTL_1690_MONOMER

20. UTP:ammonia ligase (ADP-forming), EC 6.3.4.2
   2 H(+) + CTP(3-) + ADP + phosphate <=> UTP (3-) + NH4(+) + ATP  (intracellular)
   Genes: TIA2EST22_06940

21. dCMP aminohydrolase, EC 3.5.4.12, 3.5.4.14
   H(+) + H2O + dCMP(2-) <=> NH4(+) + dUMP  (intracellular)
   Genes: TIA2EST22_09550

22. dUTP nucleotidohydrolase, EC 3.6.1.19, 3.6.1.23
   H2O + dUTP(3-) <=> H(+) + diphosphate(3-) + dUMP  (intracellular)
   Genes: TIA2EST22_05245 or TIA2EST22_02720 or TIA2EST22_08205 or MetaCyc_GJTL_1031_MONOMER

23. ATP:dUMP phosphotransferase, EC 2.7.4.14, 2.7.4.22, 2.7.4.25, 2.7.4.4, 2.7.4.9, 2.7.4.-
   dUDP + ADP <=> dUMP + ATP  (intracellular)
   Genes: TIA2EST22_01255

24. ATP:deoxyuridine 5'-phosphotransferase, EC 2.7.1.21, 2.7.1.76
   H(+) + dUMP + ADP <=> ATP + 2'-deoxyuridine  (intracellular)
   Genes: TIA2EST22_05220 or MetaCyc_GJTL_1026_MONOMER

25. Deoxycytidine aminohydrolase, EC 3.5.4.14, 3.5.4.5
   H(+) + H2O + 2'-deoxycytidine <=> NH4(+) + 2'-deoxyuridine  (intracellular)
   Genes: TIA2EST22_08495 or MetaCyc_GJTL_2118_MONOMER

26. deoxyuridine:orthophosphate 2-deoxy-D-ribosyltransferase, EC 2.4.2.1, 2.4.2.2, 2.4.2.23, 2.4.2.4
   2'-deoxyuridine + phosphate <=> uracil + 2-deoxy-alpha-D-ribose 1-phosphate(2-)  (intracellular)
   Genes: TIA2EST22_08455 or TIA2EST22_06825 or MetaCyc_GJTL_1353_MONOMER

27. thymidine:phosphate deoxy-alpha-D-ribosyltransferase, EC 2.4.2.2, 2.4.2.4
   thymidine + phosphate <=> thymine + 2-deoxy-alpha-D-ribose 1-phosphate(2-)  (intracellular)
   Genes: TIA2EST22_06825 or MetaCyc_GJTL_1353_MONOMER

28. uracil hydro-lyase (adding D-ribose 5-phosphate;pseudouridine-5'-phosphate-forming), EC 3.2.-.-, 4.2.1.70
   H2O + pseudouridine 5'-phosphate(2-) <=> uracil + D-ribose 5-phosphate  (intracellular)
   Genes: MetaCyc_GJTL_1371_MONOMER

29. Uridine:phosphate alpha-D-ribosyltransferase, EC 2.4.2.2, 2.4.2.3
   uridine + phosphate <=> uracil + alpha-D-ribose 1-phosphate(2-)  (intracellular)
   Genes: MetaCyc_GJTL_1353_MONOMER

30. Cytosine aminohydrolase, EC 3.5.4.1
   H(+) + H2O + cytosine <=> NH4(+) + uracil  (intracellular)

31. dCTP aminohydrolase, EC 3.5.4.13, 3.5.4.14
   H(+) + H2O + dCTP(3-) <=> NH4(+) + dUTP(3-)  (intracellular)
   Genes: MetaCyc_GJTL_2118_MONOMER

32. dUTP:uridine 5'-phosphotransferase, EC 2.7.1.48
   2 H(+) + dUDP + UMP(2-) <=> uridine + dUTP(3-)  (intracellular)
   Genes: TIA2EST22_08470

33. 2'-Deoxyuridine 5'-triphosphate:oxydized-thioredoxin 2'-oxidoreductase, EC 1.17.4.2
   thioredoxin disulfide + H2O + dUTP(3-) <=> UTP (3-) + thioredoxin  (intracellular)
   Genes: TIA2EST22_10430

34. 2'-Deoxyuridine 5'-diphosphate:oxidized-thioredoxin 2'-oxidoreductase, EC 1.17.4.1
   thioredoxin + UDP <=> thioredoxin disulfide + H2O + dUDP  (intracellular)
   Genes: TIA2EST22_05100 or TIA2EST22_10330 or TIA2EST22_10335

35. ATP:dUDP phosphotransferase, EC 2.7.4.6
   H(+) + ATP + dUDP <=> dUTP(3-) + ADP  (intracellular)
   Genes: TIA2EST22_04140 or MetaCyc_GJTL_813_MONOMER

36. NADPH:oxidized-thioredoxin oxidoreductase, EC 1.6.4.5, 1.8.1.9
   H(+) + thioredoxin disulfide + NADPH <=> thioredoxin + NADP(+)  (intracellular)
   Genes: TIA2EST22_11435 or MetaCyc_GJTL_2275_MONOMER

37. 2'-Deoxyuridine 5'-triphosphate:oxydized-thioredoxin 2'-oxidoreductase, EC 1.17.4.2
   thioredoxin + CTP(3-) <=> thioredoxin disulfide + H2O + dCTP(3-)  (intracellular)
   Genes: TIA2EST22_10430

38. dCTP:uridine 5'-phosphotransferase, EC 2.7.1.48
   2 H(+) + dCDP + UMP(2-) <=> uridine + dCTP(3-)  (intracellular)
   Genes: TIA2EST22_08470

39. ATP:dCDP phosphotransferase, EC 2.7.4.6
   H(+) + ATP + dCDP <=> dCTP(3-) + ADP  (intracellular)
   Genes: TIA2EST22_04140 or MetaCyc_GJTL_813_MONOMER

40. Deoxycytidine triphosphate:DNA deoxynucleotidyltransferase (DNA-directed), EC 2.7.7.7
   diphosphate(3-) + DNA <=> dCTP(3-) + DNA  (intracellular)
   Genes: TIA2EST22_00010 or TIA2EST22_01045 or TIA2EST22_01260 or TIA2EST22_03650 or TIA2EST22_03915 or TIA2EST22_04465 or TIA2EST22_05710

41. deoxythymidine triphosphate:DNA deoxynucleotidyltransferase (DNA-directed), EC 2.7.7.7
   diphosphate(3-) + DNA <=> dTTP(3-) + DNA  (intracellular)
   Genes: TIA2EST22_00010 or TIA2EST22_01045 or TIA2EST22_01260 or TIA2EST22_03650 or TIA2EST22_03915 or TIA2EST22_04465 or TIA2EST22_05710

42. dTTP:uridine 5'-phosphotransferase, EC 2.7.1.48
   2 H(+) + dTDP + UMP(2-) <=> uridine + dTTP(3-)  (intracellular)
   Genes: TIA2EST22_08470

43. ATP:dTDP phosphotransferase, EC 2.7.4.6
   H(+) + dTDP + ATP <=> dTTP(3-) + ADP  (intracellular)
   Genes: TIA2EST22_04140 or MetaCyc_GJTL_813_MONOMER

44. dATP:uridine 5'-phosphotransferase, EC 2.7.1.48
   H(+) + dADP + UMP(2-) <=> dATP + uridine  (intracellular)
   Genes: TIA2EST22_08470

45. dGTP:uridine 5'-phosphotransferase, EC 2.7.1.48
   2 H(+) + dGDP + UMP(2-) <=> uridine + dGTP(3-)  (intracellular)
   Genes: TIA2EST22_08470

46. Uridine 5'-monophosphate phosphohydrolase, EC 3.1.3.1, 3.1.3.2, 3.1.3.25, 3.1.3.31, 3.1.3.5, 3.1.4.16
   H2O + UMP(2-) <=> uridine + phosphate  (intracellular)
   Genes: TIA2EST22_10180

47. 2'-Deoxycytidine diphosphate:oxidized-thioredoxin 2'-oxidoreductase, EC 1.17.4.1
   thioredoxin + CDP <=> thioredoxin disulfide + H2O + dCDP  (intracellular)
   Genes: TIA2EST22_05100 or TIA2EST22_10330 or TIA2EST22_10335 or MetaCyc_GJTL_2050_MONOMER or MetaCyc_GJTL_2051_MONOMER

48. ATP:dCMP phosphotransferase, EC 2.7.4.14, 2.7.4.25, 2.7.4.-
   dCDP + ADP <=> dCMP(2-) + ATP  (intracellular)
   Genes: TIA2EST22_06015 or MetaCyc_GJTL_1187_MONOMER

49. 2'-Deoxycytidine 5'-monophosphate phosphohydrolase, EC 3.1.3.-, 3.1.3.5
   H2O + dCMP(2-) <=> 2'-deoxycytidine + phosphate  (intracellular)
   Genes: TIA2EST22_10180

50. dCDP nucleotidohydrolase, EC 3.6.1.12, 3.6.1.15, 3.6.1.19, 3.6.1.6, 3.6.1.9
   H2O + dCDP <=> H(+) + dCMP(2-) + phosphate  (intracellular)
   Genes: TIA2EST22_06015

51. UTP:RNA uridylyltransferase, EC 2.7.7.48, 2.7.7.52, 2.7.7.6
   diphosphate(3-) + A 3'-phosphopolynucleotide <=> UTP (3-) + A 3'-phosphopolynucleotide  (intracellular)
   Genes: TIA2EST22_05925 or TIA2EST22_08955 or TIA2EST22_09215 or TIA2EST22_09220

52. polyribonucleotide:phosphate uridylyltransferase, EC 2.7.7.8
   UDP + A 3'-phosphopolynucleotide <=> A 3'-phosphopolynucleotide + phosphate  (intracellular)
   Genes: TIA2EST22_07385

53. CTP:RNA cytidylyltransferase (DNA-directed), EC 2.7.7.48, 2.7.7.6
   A 3'-phosphopolynucleotide + CTP(3-) <=> diphosphate(3-) + A 3'-phosphopolynucleotide  (intracellular)
   Genes: TIA2EST22_05925 or TIA2EST22_08955 or TIA2EST22_09215 or TIA2EST22_09220

54. polyribonucleotide:phosphate cytidylyltransferase, EC 2.7.7.8
   CDP + A 3'-phosphopolynucleotide <=> A 3'-phosphopolynucleotide + phosphate  (intracellular)
   Genes: TIA2EST22_07385

55. Uridine triphosphate pyrophosphohydrolase, EC 3.1.3.31, 3.1.4.1, 3.6.1.19, 3.6.1.23, 3.6.1.8, 3.6.1.9
   H(+) + diphosphate(3-) + UMP(2-) <=> UTP (3-) + H2O  (intracellular)
   Genes: TIA2EST22_02720 or TIA2EST22_08205

56. ATP:UDP phosphotransferase, EC 2.7.4.6
   H(+) + UDP + ATP <=> UTP (3-) + ADP  (intracellular)
   Genes: TIA2EST22_04140 or MetaCyc_GJTL_813_MONOMER

57. UTP:L-glutamine amido-ligase (ADP-forming), EC 6.3.4.2
   2 H(+) + CTP(3-) + ADP + L-glutamate + phosphate <=> UTP (3-) + H2O + ATP + L-glutamine zwitterion  (intracellular)
   Genes: TIA2EST22_06940 or MetaCyc_GJTL_1376_MONOMER

58. hydrogen-carbonate:L-glutamine amido-ligase (ADP-forming, carbamate-phosphorylating), EC 6.3.5.5
   H2O + 2 ATP + L-glutamine zwitterion + bicarbonate <=> 2 H(+) + carbamoyl phosphate(2-) + 2 ADP + L-glutamate + phosphate  (intracellular)
   Genes: TIA2EST22_04965 or TIA2EST22_04970 or MetaCyc_GJTL_975_MONOMER or MetaCyc_GJTL_976_MONOMER

59. carbamoyl-phosphate:L-aspartate carbamoyltransferase, EC 2.1.3.2
   H(+) + N-carbamoyl-L-aspartate(2-) + phosphate <=> carbamoyl phosphate(2-) + L-aspartate(1-)  (intracellular)
   Genes: TIA2EST22_04955 or MetaCyc_GJTL_973_MONOMER

60. UTP phosphohydrolase, EC 3.1.3.31, 3.1.3.8, 3.6.1.15, 3.6.1.28, 3.6.1.3, 3.6.1.39, 3.6.1.5, 3.6.1.6, 3.6.1.9, 3.6.3.44, 3.6.4.1, 3.6.4.12, 3.6.4.13, 3.6.4.2, 3.6.4.8, 3.6.4.9
   H(+) + H(+) + UDP + phosphate <=> UTP (3-) + H2O  (intracellular)
   Genes: MetaCyc_GJTL_1634_MONOMER

61. 5,10-Methylenetetrahydrofolate:dUMP C-methyltransferase, EC 2.1.1.45
   (6R)-5,10-methylenetetrahydrofolate + dUMP <=> dTMP + dihydrofolate(2-)  (intracellular)
   Genes: TIA2EST22_08200 or MetaCyc_GJTL_1633_MONOMER

62. ATP:dTMP phosphotransferase, EC 2.7.4.12, 2.7.4.9
   dTDP + ADP <=> dTMP + ATP  (intracellular)
   Genes: TIA2EST22_01255 or MetaCyc_GJTL_238_MONOMER

63. Thymidylate 5'-phosphohydrolase, EC 3.1.3.35, 3.1.3.5
   H2O + dTMP <=> thymidine + phosphate  (intracellular)
   Genes: TIA2EST22_10180

64. ATP:thymidine 5'-phosphotransferase, EC 2.7.1.21
   H(+) + dTMP + ADP <=> ATP + thymidine  (intracellular)
   Genes: TIA2EST22_05220 or MetaCyc_GJTL_1026_MONOMER

65. UDP phosphohydrolase, EC 3.1.3.31, 3.6.1.15, 3.6.1.22, 3.6.1.42, 3.6.1.5, 3.6.1.6, 3.6.1.9, 3.6.4.9
   UDP + H2O <=> H(+) + UMP(2-) + phosphate  (intracellular)

66. (S)-dihydroorotate:fumarate oxidoreductase, EC 1.3.98.1
   orotate + succinate(2-) <=> (S)-dihydroorotate + fumarate(2-)  (intracellular)
   Genes: TIA2EST22_00810 or TIA2EST22_04980 or MetaCyc_GJTL_160_MONOMER or MetaCyc_GJTL_978_MONOMER

67. (S)-dihydroorotate amidohydrolase, EC 3.5.2.3
   H2O + (S)-dihydroorotate <=> H(+) + N-carbamoyl-L-aspartate(2-)  (intracellular)
   Genes: TIA2EST22_04960 or MetaCyc_GJTL_974_MONOMER

68. (S)-dihydroorotate:quinone oxidoreductase, EC 1.3.5.2
   orotate + a quinol <=> a quinone + (S)-dihydroorotate  (intracellular)
   Genes: TIA2EST22_00810 or TIA2EST22_04980

69. (S)-dihydroorotate:NAD+ oxidoreductase, EC 1.3.1.14, 1.3.3.2, 1.3.99.11
   H(+) + NADH(2-) + orotate <=> (S)-dihydroorotate + NAD(+)  (intracellular)
   Genes: TIA2EST22_00810 or TIA2EST22_04980 or MetaCyc_GJTL_160_MONOMER or MetaCyc_GJTL_977_MONOMER or MetaCyc_GJTL_978_MONOMER

70. ATP:pseudouridine 5'-phosphotransferase, EC 2.7.1.83
   H(+) + pseudouridine 5'-phosphate(2-) + ADP <=> ATP + pseudouridine  (intracellular)
   Genes: MetaCyc_GJTL_1190_MONOMER

71. ATP:CDP phosphotransferase, EC 2.7.4.3, 2.7.4.6
   H(+) + CDP + ATP <=> CTP(3-) + ADP  (intracellular)
   Genes: TIA2EST22_04140 or MetaCyc_GJTL_813_MONOMER

72. CTP phosphohydrolase, EC 3.1.3.2, 3.1.3.8, 3.1.4.16, 3.1.4.37, 3.6.1.15, 3.6.1.28, 3.6.1.3, 3.6.1.5, 3.6.1.6, 3.6.1.9, 3.6.3.44, 3.6.4.1, 3.6.4.12, 3.6.4.13, 3.6.4.2, 3.6.4.8, 3.6.4.9
   H2O + CTP(3-) <=> H(+) + CDP + phosphate  (intracellular)

73. ATP:CMP phosphotransferase, EC 2.7.4.14, 2.7.4.25, 2.7.4.3
   CDP + ADP <=> ATP + CMP  (intracellular)
   Genes: TIA2EST22_06015 or MetaCyc_GJTL_1187_MONOMER

74. CDP phosphohydrolase, EC 3.1.3.2, 3.1.3.31, 3.1.4.16, 3.1.4.37, 3.6.1.15, 3.6.1.5, 3.6.1.6, 3.6.1.9, 3.6.4.9
   H2O + CDP <=> H(+) + CMP + phosphate  (intracellular)

Subsystem: Pyrimidine metabolism